One subsystem of KBase model GCF_000661895.1, a genome-scale metabolic model of Rubrobacter radiotolerans: 23 reactions and 27 genes.
The model file names no subsystems; reactions are grouped by the subsystem or pathway that their identifiers have in BiGG, VMH, KEGG or MetaCyc, so a group may be only a fragment of its pathway.

- NAD + 2-methyl-3-hydroxy-butyryl-CoA <-> NADH + H+ + 2-Methylacetoacetyl-CoA in the cytosol. (2S,3S)-3-hydroxy-2-methylbutanoyl-CoA:NAD+ oxidoreductase (EC 1.1.1.178, 1.1.1.35), encoded by RRADSPS_RS12915 and RRADSPS_RS04000 and RRADSPS_RS09270. KEGG R04203.
- Acetyl-CoA + Propionyl-CoA <-> CoA + 2-Methylacetoacetyl-CoA in the cytosol. acetyl-CoA:propanoyl-CoA 2-C-acetyltransferase (EC 2.3.1.16, 2.3.1.9), encoded by RRADSPS_RS02110 or (RRADSPS_RS05330 and RRADSPS_RS09265 and RRADSPS_RS02985 and RRADSPS_RS10640). KEGG R00927.
- Dihydrolipoamide + Isobutyryl-CoA <-> CoA + S-(2-Methylpropionyl)-dihydrolipoamide in the cytosol. 2-methylpropanoyl-CoA:enzyme N6-(dihydrolipoyl)lysine S-(2-methylpropanoyl)transferase (EC 2.3.1.168), encoded by RRADSPS_RS02140. KEGG R02662.
- Lipoamide + 2-Methyl-1-hydroxypropyl-TPP <-> TPP + S-(2-Methylpropionyl)-dihydrolipoamide in the cytosol. rxn07431 (EC 1.2.4.4), encoded by RRADSPS_RS02130 and RRADSPS_RS02135. KEGG R07600.
- TPP + H+ + 3MOP -> CO2 + 2-Methyl-1-hydroxybutyl-TPP in the cytosol. rxn07434 (EC 1.2.4.4), encoded by RRADSPS_RS02130 and RRADSPS_RS02135. KEGG R07603.
- Lipoamide + 2-Methyl-1-hydroxybutyl-TPP <-> TPP + S-(2-Methylbutanoyl)-dihydrolipoamide-E in the cytosol. rxn07435 (EC 1.2.4.4), encoded by RRADSPS_RS02130 and RRADSPS_RS02135. KEGG R07604.
- Lipoamide + 3-Methyl-1-hydroxybutyl-TPP <-> TPP + S-(3-Methylbutanoyl)-dihydrolipoamide-E in the cytosol. rxn07433 (EC 1.2.4.4), encoded by RRADSPS_RS02130 and RRADSPS_RS02135. KEGG R07602.
- TPP + H+ + 3-Methyl-2-oxobutanoate -> CO2 + 2-Methyl-1-hydroxypropyl-TPP in the cytosol. rxn07430 (EC 1.2.4.4), encoded by RRADSPS_RS02130 and RRADSPS_RS02135. KEGG R07599.
- TPP + H+ + 4MOP -> CO2 + 3-Methyl-1-hydroxybutyl-TPP in the cytosol. rxn07432 (EC 1.2.4.4), encoded by RRADSPS_RS02130 and RRADSPS_RS02135. KEGG R07601.
- Dihydrolipoamide + Isovaleryl-CoA <-> CoA + S-(3-Methylbutanoyl)-dihydrolipoamide-E in the cytosol. 3-methylbutanoyl-CoA:enzyme N6-(dihydrolipoyl)lysine S-(3-methylbutanoyl)transferase (EC 2.3.1.168), encoded by RRADSPS_RS02140. KEGG R04097.
- Dihydrolipoamide + 2-Methylbutyryl-CoA <-> CoA + S-(2-Methylbutanoyl)-dihydrolipoamide-E in the cytosol. (S)-2-methylbutanoyl-CoA:enzyme N6-(dihydrolipoyl)lysine S-(2-methylbutanoyl)transferase (EC 2.3.1.168), encoded by RRADSPS_RS02140. KEGG R03174.
- 2-Oxoglutarate + L-Isoleucine <-> L-Glutamate + 3MOP in the cytosol. L-Isoleucine:2-oxoglutarate aminotransferase (EC 2.6.1.42), encoded by RRADSPS_RS01095. KEGG R02199.
- 2-Oxoglutarate + L-Valine <-> L-Glutamate + 3-Methyl-2-oxobutanoate in the cytosol. L-Valine:2-oxoglutarate aminotransferase (EC 2.6.1.42, 2.6.1.6), encoded by RRADSPS_RS01095. KEGG R01214.
- 2-Oxoglutarate + L-Leucine <-> L-Glutamate + 4MOP in the cytosol. L-Leucine:2-oxoglutarate aminotransferase (EC 2.6.1.42, 2.6.1.6, 2.6.1.67), encoded by RRADSPS_RS01095. KEGG R01090.
- H2O + NAD + L-Leucine <-> NADH + NH3 + H+ + 4MOP in the cytosol. L-leucine:NAD+ oxidoreductase(deaminating) (EC 1.4.1.9), encoded by RRADSPS_RS02210. KEGG R01088.
- H2O + NAD + L-Valine <-> NADH + NH3 + H+ + 3-Methyl-2-oxobutanoate in the cytosol. L-Valine:NAD+ oxidoreductase(deaminating) (EC 1.4.1.-, 1.4.1.23, 1.4.1.9), encoded by RRADSPS_RS02210. KEGG R01434.
- H2O + Methacrylyl-CoA <-> (S)-3-Hydroxyisobutyryl-CoA in the cytosol. (S)-3-Hydroxyisobutyryl-CoA hydro-lyase (EC 4.2.1.17), encoded by RRADSPS_RS00415 and RRADSPS_RS10645 and RRADSPS_RS09240 and RRADSPS_RS08370 and RRADSPS_RS03075 and RRADSPS_RS08465. KEGG R04224.
- 2-methyl-3-hydroxy-butyryl-CoA <-> H2O + Tiglyl-CoA in the cytosol. (2S,3S)-3-Hydroxy-2-methylbutanoyl-CoA hydro-liase (EC 4.2.1.17), encoded by (RRADSPS_RS00415 and RRADSPS_RS10645 and RRADSPS_RS09240 and RRADSPS_RS08370 and RRADSPS_RS03075 and RRADSPS_RS08465) or RRADSPS_RS09270. KEGG R04204.
- L-methylmalonyl-CoA <-> D-methylmalonyl-CoA in the cytosol. Methylmalonyl-CoA epimerase (EC 5.1.99.1), encoded by RRADSPS_RS06280. KEGG R02765.
- FADH2 + Dimethylacryloyl-CoA -> FAD + H+ + Isovaleryl-CoA in the cytosol. 3-Methylbutanoyl-CoA:(acceptor) 2,3-oxidoreductase (EC 1.3.8.4, 1.3.99.10, 1.3.99.3), encoded by RRADSPS_RS08235. KEGG R04095.
- L-Alanine + 3-Oxo-2-methylpropanoate <-> Pyruvate + L-3-Amino-isobutyrate in the cytosol. L-Alanine:3-oxopropanoate aminotransferase (EC 2.6.1.18), encoded by RRADSPS_RS14910 and RRADSPS_RS01695. KEGG R04187.
- L-methylmalonyl-CoA <-> Succinyl-CoA in the cytosol. (R)-Methylmalonyl-CoA CoA-carbonylmutase (EC 5.4.99.2), encoded by RRADSPS_RS02125 and RRADSPS_RS06285. KEGG R00833.
- ATP + H2CO3 + Dimethylacryloyl-CoA <-> ADP + Phosphate + H+ + 3-Methylglutaconyl-CoA in the cytosol. 3-Methylcrotonoyl-CoA:carbon-dioxide ligase (ADP-forming) (EC 6.4.1.4), encoded by RRADSPS_RS08200 or RRADSPS_RS08210. KEGG R04138.

Subsystem: Valine, leucine and isoleucine degradation